AGORA2 Escherichia coli ThroopD: Glycerophospholipid metabolism (part 1 of 2)
Organism: Escherichia coli ThroopD
190 reactions and 28 genes.

1. 14-methyl-hexa-decanoyl-ACP[acyl-carrier-protein] transferase, EC 2.3.1.180
   14-methyl-hexa-decanoyl-ACP + CoA ⇌ acyl carrier protein + fa12coa,Anteiso-C17:0 CoA Anteisoheptadecanoyl-CoA  (cytosol)
   Genes: ECTHROOPD_RS06645

2. 2-methylbutanoyl-CoA[acyl-carrier-protein] transferase, EC 2.3.1.180
   2-methylbutanoyl-CoA(4-) + acyl carrier protein ⇌ 2-methylbutanoyl-ACP,2-methylbutyryl-ACP + CoA  (cytosol)
   Genes: ECTHROOPD_RS06645

3. 12-methyl-tetra-decanoyl-ACP[acyl-carrier-protein] transferase, EC 2.3.1.180
   12-methyl-tetra-decanoyl-ACP + CoA ⇌ acyl carrier protein + fa4coa,Anteiso-C15:0 CoA Anteisopentadecanoyl-CoA  (cytosol)
   Genes: ECTHROOPD_RS06645

4. 2-methylpropionyl-CoA[acyl-carrier-protein] transferase, EC 2.3.1.180
   acyl carrier protein + isobutyryl-CoA(4-) ⇌ 2-methylpropionyl-ACP,isobutyryl-ACP + CoA  (cytosol)
   Genes: ECTHROOPD_RS06645

5. 14-methyl-pentadecanoyl-ACP[acyl-carrier-protein] transferase, EC 2.3.1.180
   14-methyl-pentadecanoyl-ACP + CoA ⇌ acyl carrier protein + fa6coa,Iso-C16:0 CoA Isohexadecanoyl-CoA  (cytosol)
   Genes: ECTHROOPD_RS06645

6. 15-methyl-hexa-decanoyl-ACP[acyl-carrier-protein] transferase, EC 2.3.1.180
   15-methyl-hexa-decanoyl-ACP + CoA ⇌ acyl carrier protein + fa11coa, Iso-C17:0 CoA Isoheptadecanoyl-CoA  (cytosol)
   Genes: ECTHROOPD_RS06645

7. 13-methyl-tetra-decanoyl-ACP[acyl-carrier-protein] transferase, EC 2.3.1.180
   13-methyl-tetra-decanoyl-ACP + CoA ⇌ acyl carrier protein + fa3coa,Iso-C15:0 CoA Isopentadecanoyl-CoA  (cytosol)
   Genes: ECTHROOPD_RS06645

8. 12-methyl-tridecanoyl-ACP[acyl-carrier-protein] transferase, EC 2.3.1.180
   12-methyl-tridecanoyl-ACP + CoA ⇌ acyl carrier protein + fa1coa,Iso-C14:0 CoA Isotetradecanoyl-CoA  (cytosol)
   Genes: ECTHROOPD_RS06645

9. 3-methylbutanoyl-CoA[acyl-carrier-protein] transferase, EC 2.3.1.180
   acyl carrier protein + Isovaleryl-CoA ⇌ 3-methylbutanoyl-ACP,isovaleryl-ACP + CoA  (cytosol)
   Genes: ECTHROOPD_RS06645

10. hexadecanoyl-ACP[acyl-carrier-protein] transferase, EC 2.3.1.180
   CoA + Palmitoyl-ACP (n-C16:0ACP) ⇌ acyl carrier protein + Palmitoyl-CoA (n-C16:0CoA)  (cytosol)
   Genes: ECTHROOPD_RS06645

11. stearyl-ACP[acyl-carrier-protein] transferase, EC 2.3.1.180
   CoA + Octadecanoyl-ACP (n-C18:0ACP) ⇌ acyl carrier protein + Stearoyl-CoA (n-C18:0CoA)  (cytosol)
   Genes: ECTHROOPD_RS06645

12. tetradecanoyl-ACP[acyl-carrier-protein] transferase, EC 2.3.1.180
   CoA + Myristoyl-ACP (n-C14:0ACP) ⇌ acyl carrier protein + Tetradecanoyl-CoA (n-C14:0CoA)  (cytosol)
   Genes: ECTHROOPD_RS06645

13. myristoyl-1-acylglycerol-3-phosphate O-acyltransferase, EC 2.3.1.51
   1-tetradecanoyl-sn-glycerol 3-phosphate + Tetradecanoyl-CoA (n-C14:0CoA) → CoA + 1,2-ditetradecanoyl-sn-glycerol 3-phosphate  (cytosol)
   Genes: ECTHROOPD_RS19520

14. CDP-diacylglycerol synthetase (n-C14:0), EC 2.7.7.41
   CTP + H+ + 1,2-ditetradecanoyl-sn-glycerol 3-phosphate → CDP-1,2-ditetradecanoylglycerol + Diphosphate  (cytosol)
   Genes: ECTHROOPD_RS08345 or ECTHROOPD_RS01460

15. CDP-Diacylglycerol pyrophostatase (n-C14:0), EC 3.6.1.26
   CDP-1,2-ditetradecanoylglycerol + H2O → CMP + 2 H+ + 1,2-ditetradecanoyl-sn-glycerol 3-phosphate  (cytosol)
   Genes: ECTHROOPD_RS24220

16. Phosphatidylglycerol synthase (n-C14:0), EC 2.7.8.5
   CDP-1,2-ditetradecanoylglycerol + Glycerol 3-phosphate → CMP + H+ + Phosphatidylglycerophosphate (ditetradecanoyl, n-C14:0)  (cytosol)
   Genes: ECTHROOPD_RS08340 or ECTHROOPD_RS11450

17. phosphatidylglycerol phosphate phosphatase (n-C14:0), EC 3.1.3.27
   H2O + Phosphatidylglycerophosphate (ditetradecanoyl, n-C14:0) → Phosphatidylglycerol (ditetradecanoyl, n-C14:0) + phosphate  (cytosol)
   Genes: ECTHROOPD_RS02530 or ECTHROOPD_RS07830

18. myristoyl-cardiolipin synthase, EC 2.7.8.-
   2 Phosphatidylglycerol (ditetradecanoyl, n-C14:0) ⇌ cardiolipin (tetratetradecanoyl, n-C14:0) + Glycerol  (cytosol)
   Genes: ECTHROOPD_RS07345 or ECTHROOPD_RS05040

19. palmitoyl-cardiolipin synthase, EC 2.7.8.-
   2 Phosphatidylglycerol (dihexadecanoyl, n-C16:0) ⇌ cardiolipin (tetrahexadecanoyl, n-C16:0) + Glycerol  (cytosol)
   Genes: ECTHROOPD_RS07345 or ECTHROOPD_RS05040

20. stearoyl-cardiolipin synthase, EC 2.7.8.-
   2 Phosphatidylglycerol (dioctadecanoyl, n-C18:0) ⇌ cardiolipin (tetraoctadecanoyl, n-C18:0) + Glycerol  (cytosol)
   Genes: ECTHROOPD_RS07345 or ECTHROOPD_RS05040

21. anteisopentadecanoyl-cardiolipin synthase, EC 2.7.8.-
   2 Phosphatidylglycerol (12-methyl-tetradecanoyl, anteiso-C15) ⇌ cardiolipin (12-methyl-tetradecanoyl, anteiso-C15) + Glycerol  (cytosol)
   Genes: ECTHROOPD_RS05040 or ECTHROOPD_RS07345

22. anteisoheptadecanoyl-cardiolipin synthase, EC 2.7.8.-
   2 Phosphatidylglycerol (14-methyl-hexadecanoyl, anteiso-C17) ⇌ cardiolipin (14-methyl-hexadecanoyl, anteiso-C17) + Glycerol  (cytosol)
   Genes: ECTHROOPD_RS07345 or ECTHROOPD_RS05040

23. isotetradecanoyl-cardiolipin synthase, EC 2.7.8.-
   2 Phosphatidylglycerol (12-methyltridecanoyl, iso-C14) ⇌ cardiolipin (12-methyl-tridecanoyl, iso-C14) + Glycerol  (cytosol)
   Genes: ECTHROOPD_RS07345 or ECTHROOPD_RS05040

24. isopentadecanoyl-cardiolipin synthase, EC 2.7.8.-
   2 Phosphatidylglycerol (13-methyltetradecanoyl, iso-C15) ⇌ cardiolipin (13-methyl-tetradecanoyl, iso-C15) + Glycerol  (cytosol)
   Genes: ECTHROOPD_RS05040 or ECTHROOPD_RS07345

25. isohexadecanoyl-cardiolipin synthase, EC 2.7.8.-
   2 Phosphatidylglycerol (14-methylpentadecanoyl, iso-C16) ⇌ cardiolipin (14-methyl-pentadecanoyl, iso-C16) + Glycerol  (cytosol)
   Genes: ECTHROOPD_RS07345 or ECTHROOPD_RS05040

26. isoheptadecanoyl-cardiolipin synthase, EC 2.7.8.-
   2 Phosphatidylglycerol (15-methyl-hexadecanoyl, iso-C17) ⇌ cardiolipin (15-methyl-hexadecanoyl, iso-C17) + Glycerol  (cytosol)
   Genes: ECTHROOPD_RS07345 or ECTHROOPD_RS05040

27. Glycerol dehydrogenase, EC 1.1.1.6
   Glycerol + NAD+ → glycerone + H+ + NADH  (cytosol)
   Genes: ECTHROOPD_RS03330 or ECTHROOPD_RS24405

28. Glycerol Kinase, EC 2.7.1.30
   ATP + Glycerol → ADP + Glycerol 3-phosphate + H+  (cytosol)
   Genes: ECTHROOPD_RS24260

29. glycerol-3-phosphate acyltransferase (C12:0), EC 2.3.1.15
   Dodecanoyl-ACP (n-C12:0ACP) + Glycerol 3-phosphate → 1-acyl-sn-glycerol 3-phosphate(2-) + acyl carrier protein  (cytosol)
   Genes: ECTHROOPD_RS25030 or (ECTHROOPD_RS19745 and ECTHROOPD_RS06635)

30. 1-tetradecanoyl-sn-glycerol 3-phosphate O-acyltransferase (n-C12:0), EC 2.3.1.51
   1-acyl-sn-glycerol 3-phosphate(2-) + Dodecanoyl-ACP (n-C12:0ACP) → acyl carrier protein + 1,2-didodecanoyl-sn-glycerol 3-phosphate  (cytosol)
   Genes: ECTHROOPD_RS19520

31. CDP-diacylglycerol synthetase (n-C12:0), EC 2.7.7.41
   CTP + H+ + 1,2-didodecanoyl-sn-glycerol 3-phosphate → CDP-1,2-didodecanoylglycerol + Diphosphate  (cytosol)
   Genes: ECTHROOPD_RS08345 or ECTHROOPD_RS01460

32. CDP-Diacylglycerol pyrophostatase (n-C12:0), EC 3.6.1.26
   CDP-1,2-didodecanoylglycerol + H2O → CMP + 2 H+ + 1,2-didodecanoyl-sn-glycerol 3-phosphate  (cytosol)
   Genes: ECTHROOPD_RS24220

33. Phosphatidylglycerol synthase (n-C12:0), EC 2.7.8.5
   CDP-1,2-didodecanoylglycerol + Glycerol 3-phosphate → CMP + H+ + Phosphatidylglycerophosphate (didodecanoyl, n-C12:0)  (cytosol)
   Genes: ECTHROOPD_RS11450 or ECTHROOPD_RS08340

34. phosphatidylglycerol phosphate phosphatase (n-C14:0), EC 3.1.3.27
   H2O + Phosphatidylglycerophosphate (didodecanoyl, n-C12:0) → Phosphatidylglycerol (didodecanoyl, n-C12:0) + phosphate  (cytosol)
   Genes: ECTHROOPD_RS02530 or ECTHROOPD_RS07830

35. Phosphatidylserine syntase (n-C12:0), EC 2.7.8.8
   CDP-1,2-didodecanoylglycerol + L-serine → CMP + H+ + phosphatidylserine (didodecanoyl, n-C12:0)  (cytosol)
   Genes: ECTHROOPD_RS15305

36. Phosphatidylserine decarboxylase (n-C12:0), EC 4.1.1.65
   H+ + phosphatidylserine (didodecanoyl, n-C12:0) → CO2 + phosphatidylethanolamine (didodecanoyl, n-C12:0)  (cytosol)
   Genes: ECTHROOPD_RS25790

37. Lysophospholipase L1 (2-acylglycerophosphotidate, n-C12:0), EC 3.1.1.5
   1-acyl-sn-glycerol 3-phosphate(2-) + H2O → laurate + Glycerol 3-phosphate + H+  (cytosol)
   Genes: ECTHROOPD_RS23475

38. glycerol-3-phosphate acyltransferase (C14:0), EC 2.3.1.15
   Glycerol 3-phosphate + Myristoyl-ACP (n-C14:0ACP) → 1-tetradecanoyl-sn-glycerol 3-phosphate + acyl carrier protein  (cytosol)
   Genes: ECTHROOPD_RS25030 or (ECTHROOPD_RS19745 and ECTHROOPD_RS06635)

39. 1-tetradecanoyl-sn-glycerol 3-phosphate O-acyltransferase (n-C14:0), EC 2.3.1.51
   1-tetradecanoyl-sn-glycerol 3-phosphate + Myristoyl-ACP (n-C14:0ACP) → acyl carrier protein + 1,2-ditetradecanoyl-sn-glycerol 3-phosphate  (cytosol)
   Genes: ECTHROOPD_RS19520

40. Lysophospholipase L1 (2-acylglycerophosphotidate, n-C14:0), EC 3.1.1.5
   1-tetradecanoyl-sn-glycerol 3-phosphate + H2O → Glycerol 3-phosphate + H+ + tetradecanoate (n-C14:0)  (cytosol)
   Genes: ECTHROOPD_RS23475

41. glycerol-3-phosphate acyltransferase (C14:1), EC 2.3.1.15
   Glycerol 3-phosphate + cis-tetradec-7-enoyl-[acyl-carrier protein] (n-C14:1) → 1-tetradec-7-enoyl-sn-glycerol 3-phosphate + acyl carrier protein  (cytosol)
   Genes: ECTHROOPD_RS25030 or (ECTHROOPD_RS19745 and ECTHROOPD_RS06635)

42. 1-tetradec-7-enoyl-sn-glycerol 3-phosphate O-acyltransferase (n-C14:1), EC 2.3.1.51
   1-tetradec-7-enoyl-sn-glycerol 3-phosphate + cis-tetradec-7-enoyl-[acyl-carrier protein] (n-C14:1) → acyl carrier protein + 1,2-ditetradec-7-enoyl-sn-glycerol 3-phosphate  (cytosol)
   Genes: ECTHROOPD_RS19520

43. CDP-diacylglycerol synthetase (n-C14:1), EC 2.7.7.41
   CTP + H+ + 1,2-ditetradec-7-enoyl-sn-glycerol 3-phosphate → CDP-1,2-ditetradec-7-enoylglycerol + Diphosphate  (cytosol)
   Genes: ECTHROOPD_RS01460 or ECTHROOPD_RS08345

44. CDP-Diacylglycerol pyrophostatase (n-C14:1), EC 3.6.1.26
   CDP-1,2-ditetradec-7-enoylglycerol + H2O → CMP + 2 H+ + 1,2-ditetradec-7-enoyl-sn-glycerol 3-phosphate  (cytosol)
   Genes: ECTHROOPD_RS24220

45. Phosphatidylglycerol synthase (n-C14:1), EC 2.7.8.5
   CDP-1,2-ditetradec-7-enoylglycerol + Glycerol 3-phosphate → CMP + H+ + Phosphatidylglycerophosphate (ditetradec-7-enoyl, n-C14:1)  (cytosol)
   Genes: ECTHROOPD_RS08340 or ECTHROOPD_RS11450

46. phosphatidylglycerol phosphate phosphatase (n-C14:1), EC 3.1.3.27
   H2O + Phosphatidylglycerophosphate (ditetradec-7-enoyl, n-C14:1) → Phosphatidylglycerol (ditetradec-7-enoyl, n-C14:1) + phosphate  (cytosol)
   Genes: ECTHROOPD_RS02530 or ECTHROOPD_RS07830

47. Phosphatidylserine syntase (n-C14:1), EC 2.7.8.8
   CDP-1,2-ditetradec-7-enoylglycerol + L-serine → CMP + H+ + phosphatidylserine (ditetradec-7-enoyl, n-C14:1)  (cytosol)
   Genes: ECTHROOPD_RS15305

48. Phosphatidylserine decarboxylase (n-C14:1), EC 4.1.1.65
   H+ + phosphatidylserine (ditetradec-7-enoyl, n-C14:1) → CO2 + phosphatidylethanolamine (ditetradec-7-enoyl, n-C14:1)  (cytosol)
   Genes: ECTHROOPD_RS25790

49. Lysophospholipase L1 (2-acylglycerophosphotidate, n-C14:1), EC 3.1.1.5
   1-tetradec-7-enoyl-sn-glycerol 3-phosphate + H2O → Glycerol 3-phosphate + H+ + tetradecenoate (n-C14:1)  (cytosol)
   Genes: ECTHROOPD_RS23475

50. glycerol-3-phosphate acyltransferase (C16:0), EC 2.3.1.15
   Glycerol 3-phosphate + Palmitoyl-ACP (n-C16:0ACP) → 1-hexadecanoyl-sn-glycerol 3-phosphate + acyl carrier protein  (cytosol)
   Genes: ECTHROOPD_RS25030 or (ECTHROOPD_RS19745 and ECTHROOPD_RS06635)

51. palmitoyl-1-acylglycerol-3-phosphate O-acyltransferase, EC 2.3.1.51
   1-hexadecanoyl-sn-glycerol 3-phosphate + Palmitoyl-CoA (n-C16:0CoA) → CoA + 1,2-dihexadecanoyl-sn-glycerol 3-phosphate  (cytosol)
   Genes: ECTHROOPD_RS19520

52. CDP-diacylglycerol synthetase (n-C16:0), EC 2.7.7.41
   CTP + H+ + 1,2-dihexadecanoyl-sn-glycerol 3-phosphate → CDP-1,2-dihexadecanoylglycerol + Diphosphate  (cytosol)
   Genes: ECTHROOPD_RS08345 or ECTHROOPD_RS01460

53. CDP-Diacylglycerol pyrophostatase (n-C16:0), EC 3.6.1.26
   CDP-1,2-dihexadecanoylglycerol + H2O → CMP + 2 H+ + 1,2-dihexadecanoyl-sn-glycerol 3-phosphate  (cytosol)
   Genes: ECTHROOPD_RS24220

54. Phosphatidylglycerol synthase (n-C16:0), EC 2.7.8.5
   CDP-1,2-dihexadecanoylglycerol + Glycerol 3-phosphate → CMP + H+ + Phosphatidylglycerophosphate (dihexadecanoyl, n-C16:0)  (cytosol)
   Genes: ECTHROOPD_RS08340 or ECTHROOPD_RS11450

55. phosphatidylglycerol phosphate phosphatase (n-C16:0), EC 3.1.3.27
   H2O + Phosphatidylglycerophosphate (dihexadecanoyl, n-C16:0) → Phosphatidylglycerol (dihexadecanoyl, n-C16:0) + phosphate  (cytosol)
   Genes: ECTHROOPD_RS02530 or ECTHROOPD_RS07830

56. Phosphatidylserine syntase (n-C16:0), EC 2.7.8.8
   CDP-1,2-dihexadecanoylglycerol + L-serine → CMP + H+ + phosphatidylserine (dihexadecanoyl, n-C16:0)  (cytosol)
   Genes: ECTHROOPD_RS15305

57. Phosphatidylserine decarboxylase (n-C16:0), EC 4.1.1.65
   H+ + phosphatidylserine (dihexadecanoyl, n-C16:0) → CO2 + phosphatidylethanolamine (dihexadecanoyl, n-C16:0)  (cytosol)
   Genes: ECTHROOPD_RS25790

58. 1-hexadecanoyl-sn-glycerol 3-phosphate O-acyltransferase (n-C16:0), EC 2.3.1.51
   1-hexadecanoyl-sn-glycerol 3-phosphate + Palmitoyl-ACP (n-C16:0ACP) → acyl carrier protein + 1,2-dihexadecanoyl-sn-glycerol 3-phosphate  (cytosol)
   Genes: ECTHROOPD_RS19520

59. Lysophospholipase L1 (2-acylglycerophosphotidate, n-C16:0), EC 3.1.1.5
   1-hexadecanoyl-sn-glycerol 3-phosphate + H2O → Glycerol 3-phosphate + H+ + Hexadecanoate (n-C16:0)  (cytosol)
   Genes: ECTHROOPD_RS23475

60. glycerol-3-phosphate acyltransferase (C16:1), EC 2.3.1.15
   Glycerol 3-phosphate + cis-hexadec-9-enoyl-[acyl-carrier protein] (n-C16:1) → 1-hexadec-9-enoyl-sn-glycerol 3-phosphate + acyl carrier protein  (cytosol)
   Genes: ECTHROOPD_RS25030 or (ECTHROOPD_RS06635 and ECTHROOPD_RS19745)

61. 1-hexadec-7-enoyl-sn-glycerol 3-phosphate O-acyltransferase (n-C16:1), EC 2.3.1.51
   1-hexadec-9-enoyl-sn-glycerol 3-phosphate + cis-hexadec-9-enoyl-[acyl-carrier protein] (n-C16:1) → acyl carrier protein + 1,2-dihexadec-9-enoyl-sn-glycerol 3-phosphate  (cytosol)
   Genes: ECTHROOPD_RS19520

62. CDP-diacylglycerol synthetase (n-C16:1), EC 2.7.7.41
   CTP + H+ + 1,2-dihexadec-9-enoyl-sn-glycerol 3-phosphate → CDP-1,2-dihexadec-9-enoylglycerol + Diphosphate  (cytosol)
   Genes: ECTHROOPD_RS08345 or ECTHROOPD_RS01460

63. CDP-Diacylglycerol pyrophostatase (n-C16:1), EC 3.6.1.26
   CDP-1,2-dihexadec-9-enoylglycerol + H2O → CMP + 2 H+ + 1,2-dihexadec-9-enoyl-sn-glycerol 3-phosphate  (cytosol)
   Genes: ECTHROOPD_RS24220

64. Phosphatidylglycerol synthase (n-C16:1), EC 2.7.8.5
   CDP-1,2-dihexadec-9-enoylglycerol + Glycerol 3-phosphate → CMP + H+ + Phosphatidylglycerophosphate (dihexadec-9-enoyl, n-C16:1)  (cytosol)
   Genes: ECTHROOPD_RS11450 or ECTHROOPD_RS08340

65. phosphatidylglycerol phosphate phosphatase (n-C16:1), EC 3.1.3.27
   H2O + Phosphatidylglycerophosphate (dihexadec-9-enoyl, n-C16:1) → Phosphatidylglycerol (dihexadec-9-enoyl, n-C16:1) + phosphate  (cytosol)
   Genes: ECTHROOPD_RS02530 or ECTHROOPD_RS07830

66. Phosphatidylserine syntase (n-C16:1), EC 2.7.8.8
   CDP-1,2-dihexadec-9-enoylglycerol + L-serine → CMP + H+ + phosphatidylserine (dihexadec-9-enoyl, n-C16:1)  (cytosol)
   Genes: ECTHROOPD_RS15305

67. Phosphatidylserine decarboxylase (n-C16:1), EC 4.1.1.65
   H+ + phosphatidylserine (dihexadec-9-enoyl, n-C16:1) → CO2 + phosphatidylethanolamine (dihexadec-9enoyl, n-C16:1)  (cytosol)
   Genes: ECTHROOPD_RS25790

68. Lysophospholipase L1 (2-acylglycerophosphotidate, n-C16:1), EC 3.1.1.5
   1-hexadec-9-enoyl-sn-glycerol 3-phosphate + H2O → Glycerol 3-phosphate + H+ + Hexadecenoate (n-C16:1)  (cytosol)
   Genes: ECTHROOPD_RS23475

69. glycerol-3-phosphate acyltransferase (C18:0), EC 2.3.1.15
   Glycerol 3-phosphate + Octadecanoyl-ACP (n-C18:0ACP) → 1-octadecanoyl-sn-glycerol 3-phosphate + acyl carrier protein  (cytosol)
   Genes: ECTHROOPD_RS25030 or (ECTHROOPD_RS06635 and ECTHROOPD_RS19745)

70. stearoyl-1-acylglycerol-3-phosphate O-acyltransferase, EC 2.3.1.51
   1-octadecanoyl-sn-glycerol 3-phosphate + Stearoyl-CoA (n-C18:0CoA) → CoA + 1,2-dioctadecanoyl-sn-glycerol 3-phosphate  (cytosol)
   Genes: ECTHROOPD_RS19520

71. CDP-diacylglycerol synthetase (n-C18:0), EC 2.7.7.41
   CTP + H+ + 1,2-dioctadecanoyl-sn-glycerol 3-phosphate → CDP-1,2-dioctadecanoylglycerol + Diphosphate  (cytosol)
   Genes: ECTHROOPD_RS01460 or ECTHROOPD_RS08345

72. CDP-Diacylglycerol pyrophostatase (n-C18:0), EC 3.6.1.26
   CDP-1,2-dioctadecanoylglycerol + H2O → CMP + 2 H+ + 1,2-dioctadecanoyl-sn-glycerol 3-phosphate  (cytosol)
   Genes: ECTHROOPD_RS24220

73. Phosphatidylglycerol synthase (n-C18:0), EC 2.7.8.5
   CDP-1,2-dioctadecanoylglycerol + Glycerol 3-phosphate → CMP + H+ + Phosphatidylglycerophosphate (dioctadecanoyl, n-C18:0)  (cytosol)
   Genes: ECTHROOPD_RS08340 or ECTHROOPD_RS11450

74. phosphatidylglycerol phosphate phosphatase (n-C18:0), EC 3.1.3.27
   H2O + Phosphatidylglycerophosphate (dioctadecanoyl, n-C18:0) → Phosphatidylglycerol (dioctadecanoyl, n-C18:0) + phosphate  (cytosol)
   Genes: ECTHROOPD_RS02530 or ECTHROOPD_RS07830

75. Phosphatidylserine syntase (n-C18:0), EC 2.7.8.8
   CDP-1,2-dioctadecanoylglycerol + L-serine → CMP + H+ + phosphatidylserine (dioctadecanoyl, n-C18:0)  (cytosol)
   Genes: ECTHROOPD_RS15305

76. Phosphatidylserine decarboxylase (n-C18:0), EC 4.1.1.65
   H+ + phosphatidylserine (dioctadecanoyl, n-C18:0) → CO2 + phosphatidylethanolamine (dioctadecanoyl, n-C18:0)  (cytosol)
   Genes: ECTHROOPD_RS25790

77. 1-octadecanoyl-sn-glycerol 3-phosphate O-acyltransferase (n-C18:0), EC 2.3.1.51
   1-octadecanoyl-sn-glycerol 3-phosphate + Octadecanoyl-ACP (n-C18:0ACP) → acyl carrier protein + 1,2-dioctadecanoyl-sn-glycerol 3-phosphate  (cytosol)
   Genes: ECTHROOPD_RS19520

78. Lysophospholipase L1 (2-acylglycerophosphotidate, n-C18:0), EC 3.1.1.5
   1-octadecanoyl-sn-glycerol 3-phosphate + H2O → Glycerol 3-phosphate + H+ + octadecanoate (n-C18:0)  (cytosol)
   Genes: ECTHROOPD_RS23475

79. glycerol-3-phosphate acyltransferase (C18:1), EC 2.3.1.15
   Glycerol 3-phosphate + cis-octadec-11-enoyl-[acyl-carrier protein] (n-C18:1) → 1-octadec-11-enoyl-sn-glycerol 3-phosphate + acyl carrier protein  (cytosol)
   Genes: ECTHROOPD_RS25030 or (ECTHROOPD_RS19745 and ECTHROOPD_RS06635)

80. 1-octadec-7-enoyl-sn-glycerol 3-phosphate O-acyltransferase (n-C18:1), EC 2.3.1.51
   1-octadec-11-enoyl-sn-glycerol 3-phosphate + cis-octadec-11-enoyl-[acyl-carrier protein] (n-C18:1) → acyl carrier protein + 1,2-dioctadec-11-enoyl-sn-glycerol 3-phosphate  (cytosol)
   Genes: ECTHROOPD_RS19520

81. CDP-diacylglycerol synthetase (n-C18:1), EC 2.7.7.41
   CTP + H+ + 1,2-dioctadec-11-enoyl-sn-glycerol 3-phosphate → CDP-1,2-dioctadec-11-enoylglycerol + Diphosphate  (cytosol)
   Genes: ECTHROOPD_RS01460 or ECTHROOPD_RS08345

82. CDP-Diacylglycerol pyrophostatase (n-C18:1), EC 3.6.1.26
   CDP-1,2-dioctadec-11-enoylglycerol + H2O → CMP + 2 H+ + 1,2-dioctadec-11-enoyl-sn-glycerol 3-phosphate  (cytosol)
   Genes: ECTHROOPD_RS24220

83. Phosphatidylglycerol synthase (n-C18:1), EC 2.7.8.5
   CDP-1,2-dioctadec-11-enoylglycerol + Glycerol 3-phosphate → CMP + H+ + Phosphatidylglycerophosphate (dioctadec-11-enoyl, n-C18:1)  (cytosol)
   Genes: ECTHROOPD_RS11450 or ECTHROOPD_RS08340

84. phosphatidylglycerol phosphate phosphatase (n-C18:1), EC 3.1.3.27
   H2O + Phosphatidylglycerophosphate (dioctadec-11-enoyl, n-C18:1) → Phosphatidylglycerol (dioctadec-11-enoyl, n-C18:1) + phosphate  (cytosol)
   Genes: ECTHROOPD_RS02530 or ECTHROOPD_RS07830

85. Phosphatidylserine syntase (n-C18:1), EC 2.7.8.8
   CDP-1,2-dioctadec-11-enoylglycerol + L-serine → CMP + H+ + phosphatidylserine (dioctadec-11-enoyl, n-C18:1)  (cytosol)
   Genes: ECTHROOPD_RS15305

86. Phosphatidylserine decarboxylase (n-C18:1), EC 4.1.1.65
   H+ + phosphatidylserine (dioctadec-11-enoyl, n-C18:1) → CO2 + phosphatidylethanolamine (dioctadec-11-enoyl, n-C18:1)  (cytosol)
   Genes: ECTHROOPD_RS25790

87. Lysophospholipase L1 (2-acylglycerophosphotidate, n-C18:1), EC 3.1.1.5
   1-octadec-11-enoyl-sn-glycerol 3-phosphate + H2O → Glycerol 3-phosphate + H+ + octadecenoate (n-C18:1)  (cytosol)
   Genes: ECTHROOPD_RS23475

88. anteisopentadecanoyl-glycerol-3-phosphate O-acyltransferase, EC 2.3.1.15
   fa4coa,Anteiso-C15:0 CoA Anteisopentadecanoyl-CoA + Glycerol 3-phosphate + H+ → 1-anteisopentadecanoyl-sn-glycerol 3-phosphate (12-methyl-tetradecanoyl, anteiso-C15) + CoA  (cytosol)
   Genes: ECTHROOPD_RS25030 or (ECTHROOPD_RS06635 and ECTHROOPD_RS19745)

89. anteisopentadecanoyl-1-acylglycerol-3-phosphate O-acyltransferase, EC 2.3.1.51
   1-anteisopentadecanoyl-sn-glycerol 3-phosphate (12-methyl-tetradecanoyl, anteiso-C15) + fa4coa,Anteiso-C15:0 CoA Anteisopentadecanoyl-CoA → CoA + H+ + 1,2-dianteisopentadecanoyl-sn-glycerol 3-phosphate (12-methyl-tetradecanoyl, anteiso-C15)  (cytosol)
   Genes: ECTHROOPD_RS19520

90. anteisopentadecanoyl-phosphatidate cytidylyltransferase, EC 2.7.7.41
   CTP + H+ + 1,2-dianteisopentadecanoyl-sn-glycerol 3-phosphate (12-methyl-tetradecanoyl, anteiso-C15) → CDP-1,2-dianteisopentadecanoylglycerol (12-methyl-tetradecanoyl, anteiso-C15) + Diphosphate  (cytosol)
   Genes: ECTHROOPD_RS08345 or ECTHROOPD_RS01460

91. anteisopentadecanoyl-CDPdiacylglycerolsn-glycerol-3-phosphate 3-phosphatidyltransferase, EC 2.7.8.5
   CDP-1,2-dianteisopentadecanoylglycerol (12-methyl-tetradecanoyl, anteiso-C15) + Glycerol 3-phosphate → CMP + H+ + Phosphatidylglycerophosphate (12-methyl-tetradecanoyl, anteiso-C15)  (cytosol)
   Genes: ECTHROOPD_RS08340 or ECTHROOPD_RS11450

92. anteisopentadecanoyl-Phosphatidylglycerophosphate phosphohydrolase, EC 3.1.3.27
   H2O + Phosphatidylglycerophosphate (12-methyl-tetradecanoyl, anteiso-C15) → Phosphatidylglycerol (12-methyl-tetradecanoyl, anteiso-C15) + phosphate  (cytosol)
   Genes: ECTHROOPD_RS02530 or ECTHROOPD_RS07830

93. anteisopentadecanoyl-CDPdiacylglycerol-serine O-phosphatidyltransferase, EC 2.7.8.8
   CDP-1,2-dianteisopentadecanoylglycerol (12-methyl-tetradecanoyl, anteiso-C15) + L-serine → CMP + H+ + Phosphatidylserine (12-methyl-tetradecanoyl, anteiso-C15)  (cytosol)
   Genes: ECTHROOPD_RS15305

94. anteisopentadecanoyl-phosphatidylserine decarboxylase, EC 4.1.1.65
   H+ + Phosphatidylserine (12-methyl-tetradecanoyl, anteiso-C15) → CO2 + Phosphatidylethanolamine (12-methyl-tetradecanoyl, anteiso-C15)  (cytosol)
   Genes: ECTHROOPD_RS25790

95. anteisoheptadecanoyl-glycerol-3-phosphate O-acyltransferase, EC 2.3.1.15
   fa12coa,Anteiso-C17:0 CoA Anteisoheptadecanoyl-CoA + Glycerol 3-phosphate → 1-anteisoheptadecanoyl-sn-glycerol 3-phosphate (14-methyl-hexadecanoyl, anteiso-C17) + CoA  (cytosol)
   Genes: ECTHROOPD_RS25030 or (ECTHROOPD_RS06635 and ECTHROOPD_RS19745)

96. anteisoheptadecanoyl-1-acylglycerol-3-phosphate O-acyltransferase, EC 2.3.1.51
   1-anteisoheptadecanoyl-sn-glycerol 3-phosphate (14-methyl-hexadecanoyl, anteiso-C17) + fa12coa,Anteiso-C17:0 CoA Anteisoheptadecanoyl-CoA → CoA + 1,2-dianteisoheptadecanoyl-sn-glycerol 3-phosphate (14-methyl-hexadecanoyl, anteiso-C17)  (cytosol)
   Genes: ECTHROOPD_RS19520

97. anteisoheptadecanoyl-phosphatidate cytidylyltransferase, EC 2.7.7.41
   CTP + H+ + 1,2-dianteisoheptadecanoyl-sn-glycerol 3-phosphate (14-methyl-hexadecanoyl, anteiso-C17) → CDP-1,2-dianteisoheptadecanoylglycerol (14-methyl-hexadecanoyl, anteiso-C17) + Diphosphate  (cytosol)
   Genes: ECTHROOPD_RS08345 or ECTHROOPD_RS01460